AGORA2 Lactobacillus gasseri K7: Drug metabolism
Organism: Lactobacillus gasseri K7
171 reactions and 3 genes.
Reactions are grouped by the subsystem they have in other AGORA2 strains.

1. 1-hydroxy S-ibuprofen beta-glucuronidase
   1-hydroxy S-ibuprofen-glucuronide + H2O -> 1-hydroxy S-ibuprofen + D-glucuronate + H+  (cytoplasm)
   Genes: 1334627.3.617_56.peg

2. 1-OH-midazolam-glucuronide beta-glucuronidase
   1-OH-midazolam-glucuronide + H2O -> 1-OH-midazolam + D-glucuronate  (cytoplasm)
   Genes: 1334627.3.617_56.peg

3. 2-hydroxy-atorvastatin-acyl-glucuronide beta-glucuronidase
   2-hydroxy-atorvastatin-acyl-glucuronide + H2O -> 2-hydroxy-atorvastatin-acid / ortho-hydroxy-atorvastatin acid + D-glucuronate + H+  (cytoplasm)
   Genes: 1334627.3.617_56.peg

4. 2-hydroxy-atorvastatin-lactone-glucuronide beta-glucuronidase
   2-hydroxy-atorvastatin-lactone-glucuronide + H2O -> 2-hydroxy-atorvastatin-lactone / ortho-hydroxy-atorvastatin lactone + D-glucuronate  (cytoplasm)
   Genes: 1334627.3.617_56.peg

5. 2-hydroxy-S-ibuprofen beta-glucuronidase
   2-hydroxy S-ibuprofen-glucuronide + H2O -> 2-hydroxy-S-ibuprofen + D-glucuronate + H+  (cytoplasm)
   Genes: 1334627.3.617_56.peg

6. 2-Hydroxy Carbamazepine Glucuronide beta-glucuronidase
   2-Hydroxy Carbamazepine Glucuronide + H2O -> 2-Hydroxycarbamazepine + D-glucuronate  (cytoplasm)
   Genes: 1334627.3.617_56.peg

7. 2-Hydroxymetronidazole Glucuronide beta-glucuronidase
   2-Hydroxymetronidazole Glucuronide + H2O -> 2-Hydroxymetronidazole + D-glucuronate  (cytoplasm)
   Genes: 1334627.3.617_56.peg

8. 3-hydroxy S-ibuprofen beta-glucuronidase
   3-hydroxy S-ibuprofen-glucuronide + H2O -> 3-hydroxy S-ibuprofen + D-glucuronate + H+  (cytoplasm)
   Genes: 1334627.3.617_56.peg

9. 3-Hydroxy Carbamazepine Glucuronide beta-glucuronidase
   3-Hydroxy Carbamazepine Glucuronide + H2O -> 3-Hydroxycarbamazepine + D-glucuronate  (cytoplasm)
   Genes: 1334627.3.617_56.peg

10. 3-Hydroxydesloratadine Glucuronide beta-glucuronidase
   3-Hydroxydesloratadine Glucuronide + H2O -> 3-Hydroxydesloratadine + D-glucuronate  (cytoplasm)
   Genes: 1334627.3.617_56.peg

11. 3-Hydroxy N-Desethylamiodarone Glucuronide (3-Hydroxy_MDEA_Glc) (M15) beta-glucuronidase
   3-Hydroxy N-Desethylamiodarone Glucuronide (3-Hydroxy_MDEA_Glc) (M15) + H2O -> 3-Hydroxy N-Desethylamiodarone (3-Hydroxy_MDEA) (M8) + D-glucuronate  (cytoplasm)
   Genes: 1334627.3.617_56.peg

12. 3-Hydroxymorphinan O-Glucuronide beta-glucuronidase
   3-Hydroxymorphinan O-Glucuronide + H2O -> 3-Hydroxymorphinan + D-glucuronate  (cytoplasm)
   Genes: 1334627.3.617_56.peg

13. 4-Dehydroxytempol 1-O-Glucuronide beta-glucuronidase
   4-Dehydroxytempol 1-O-Glucuronide + H2O -> 4-Dehydroxytempol + D-glucuronate + H+  (cytoplasm)
   Genes: 1334627.3.617_56.peg

14. 4-OH-midazolam-glucuronide beta-glucuronidase
   4-OH-midazolam-glucuronide + H2O -> 4-OH-midazolam + D-glucuronate  (cytoplasm)
   Genes: 1334627.3.617_56.peg

15. 4-Hydroxydiclofenac Glucuronide beta-glucuronidase
   4-Hydroxydiclofenac Glucuronide + H2O -> 4-Hydroxydiclofenac + D-glucuronate + H+  (cytoplasm)
   Genes: 1334627.3.617_56.peg

16. 4-Hydroxybenzyl Ketoprofen Glucuronide beta-glucuronidase
   4-Hydroxybenzyl Ketoprofen Glucuronide + H2O -> 4-Hydroxybenzyl Ketoprofen + D-glucuronate + H+  (cytoplasm)
   Genes: 1334627.3.617_56.peg

17. 4-Hydroxy Levamisole Glucuronide beta-glucuronidase
   4-Hydroxy Levamisole Glucuronide + H2O -> 4-Hydroxy Levamisole (M1) + D-glucuronate  (cytoplasm)
   Genes: 1334627.3.617_56.peg

18. 4-Hydroxymethamphetamine Glucuronide beta-glucuronidase
   4-Hydroxymethamphetamine Glucuronide + H2O -> 4-Hydroxymethamphetamine + D-glucuronate + H+  (cytoplasm)
   Genes: 1334627.3.617_56.peg

19. 4-Hydroxypropranolol Glucuronide beta-glucuronidase
   4-Hydroxypropranolol Glucuronide + H2O -> 4-Hydroxypropanolol + D-glucuronate  (cytoplasm)
   Genes: 1334627.3.617_56.peg

20. 4-Hydroxy Triazolam Glucuronide beta-glucuronidase
   4-Hydroxy Triazolam Glucuronide + H2O -> 4-Hydroxytriazolam + D-glucuronate  (cytoplasm)
   Genes: 1334627.3.617_56.peg

21. 4-Hydroxyvoriconazole Glucuronide beta-glucuronidase
   4-Hydroxyvoriconazole Glucuronide + H2O -> 4-Hydroxyvoriconazole + D-glucuronate + H+  (cytoplasm)
   Genes: 1334627.3.617_56.peg

22. 5-hydroxy-fluvastatin-glucuronide beta-glucuronidase
   5-hydroxy-fluvastatin-glucuronide + H2O -> 5-hydroxy-fluvastatin + D-glucuronate  (cytoplasm)
   Genes: 1334627.3.617_56.peg

23. 5-Hydroxy-Sulfapyridine-O-Glucuronide beta-glucuronidase
   5-Hydroxy-Sulfapyridine-O-Glucuronide + H2O -> 5-Hydroxy-Sulfapyridine + D-glucuronate + H+  (cytoplasm)
   Genes: 1334627.3.617_56.peg

24. 6-beta-OH-gliclazide-glucuronide beta-glucuronidase
   6-beta-OH-gliclazide-glucuronide + H2O -> 6-beta-OH-gliclazide + D-glucuronate  (cytoplasm)
   Genes: 1334627.3.617_56.peg

25. 6-hydroxy-fluvastatin-glucuronide beta-glucuronidase
   6-hydroxy-fluvastatin-glucuronide + H2O -> 6-hydroxy-fluvastatin + D-glucuronate  (cytoplasm)
   Genes: 1334627.3.617_56.peg

26. 7-beta-OH-gliclazide beta-glucuronidase
   7-beta-OH-gliclazide-glucuronide + H2O -> 7-beta-OH-gliclazide + D-glucuronate  (cytoplasm)
   Genes: 1334627.3.617_56.peg

27. 7-hydroxy-Efavirenz Glucuronide beta-glucuronidase
   7-hydroxy-Efavirenz Glucuronide + H2O -> 7-hydroxy-Efavirenz + D-glucuronate + H+  (cytoplasm)
   Genes: 1334627.3.617_56.peg

28. 8 14-Dihydroxyefavirenz Glucuronide beta-glucuronidase
   8,14-Dihydroxyefavirenz Glucuronide + H2O -> 8,14-Dihydroxyefavirenz + D-glucuronate + H+  (cytoplasm)
   Genes: 1334627.3.617_56.peg

29. 8-hydroxy-Efavirenz Glucuronide beta-glucuronidase
   8-hydroxy-Efavirenz Glucuronide + H2O -> 8-hydroxy-Efavirenz + D-glucuronate + H+  (cytoplasm)
   Genes: 1334627.3.617_56.peg

30. Acetaminophen glucuronide beta-glucuronidase
   Acetaminophen glucuronide + H2O -> acetaminophen/ paracetamol + D-glucuronate  (cytoplasm)
   Genes: 1334627.3.617_56.peg

31. Acetaminophen Glucuronide beta-glucuronidase
   Acetaminophen Glucuronide + H2O -> acetaminophen/ paracetamol + D-glucuronate  (cytoplasm)
   Genes: 1334627.3.617_56.peg

32. Acetyl 4-Aminobenzoylglycine Glucuronide beta-glucuronidase
   Acetyl 4-Aminobenzoylglycine Glucuronide + H2O -> Acetyl 4-Aminobenzoylglycine + D-glucuronate  (cytoplasm)
   Genes: 1334627.3.617_56.peg

33. 4-Hydroxyalprazolam Glucuronide beta-glucuronidase
   4-Hydroxyalprazolam Glucuronide + H2O -> 4-Hydroxyalprazolam + D-glucuronate  (cytoplasm)
   Genes: 1334627.3.617_56.peg

34. Alpha-Hydroxyalprazolam Glucuronide beta-glucuronidase
   Alpha-Hydroxyalprazolam Glucuronide + H2O -> Alpha-Hydroxyalprazolam + D-glucuronate  (cytoplasm)
   Genes: 1334627.3.617_56.peg

35. Desmethylalfentanil Glucuronide (AM14 Glucuronide) beta-glucuronidase
   Desmethylalfentanil Glucuronide (AM14 Glucuronide) + H2O -> Desmethylalfentanil (AM14) + D-glucuronate + H+  (cytoplasm)
   Genes: 1334627.3.617_56.peg

36. AM1c-glucuronide (cyclosporine) beta-glucuronidase
   AM1c-glucuronide (cyclosporine) + H2O -> AM1c (cyclosporine) + D-glucuronate  (cytoplasm)
   Genes: 1334627.3.617_56.peg

37. N-(4-Hydroxyphenyl)Propanamide Glucuronide (AM5 Glucuronide) beta-glucuronidase
   N-(4-Hydroxyphenyl)Propanamide Glucuronide (AM5 Glucuronide) + H2O -> N-(4-Hydroxyphenyl)Propanamide (AM5) + D-glucuronate + H+  (cytoplasm)
   Genes: 1334627.3.617_56.peg

38. Desmethylnoralfentanil Glucuronide (AM6 Glucuronide) beta-glucuronidase
   Desmethylnoralfentanil Glucuronide (AM6 Glucuronide) + H2O -> Desmethylnoralfentanil (AM6) + D-glucuronate + H+  (cytoplasm)
   Genes: 1334627.3.617_56.peg

39. Carboxylamiodarone Glucuronide (M19) beta-glucuronidase
   Carboxylamiodarone Glucuronide (M19) + H2O -> Carboxylamiodarone (M12) + D-glucuronate + H+  (cytoplasm)
   Genes: 1334627.3.617_56.peg

40. Amiodarone Glucuronide (M16) beta-glucuronidase
   Amiodarone Glucuronide (M16) + H2O -> Amiodarone + D-glucuronate + H+  (cytoplasm)
   Genes: 1334627.3.617_56.peg

41. Amantadine M6 Glucuronide beta-glucuronidase
   Amantadine M6 Glucuronide + H2O -> Oxidation Product Of M3 M6 + D-glucuronate  (cytoplasm)
   Genes: 1334627.3.617_56.peg

42. 4-Aminobenzoylglycine Glucuronide beta-glucuronidase
   4-Aminobenzoylglycine Glucuronide + H2O -> 4-Aminobenzoylglycine + D-glucuronate  (cytoplasm)
   Genes: 1334627.3.617_56.peg

43. atorvastatin-acyl-glucuronide / G2 beta-glucuronidase
   atorvastatin-acyl-glucuronide / G2 -> atorvastatin-lactone + D-glucuronate  (cytoplasm)
   Genes: 1334627.3.617_56.peg

44. atorvastatin-ether-glucuronide -G1 beta-glucuronidase
   atorvastatin-ether-glucuronide -G1 + 2 H2O -> atorvastatin-acid + 2 D-glucuronate  (cytoplasm)
   Genes: 1334627.3.617_56.peg

45. atorvastatin-lactone-ether-glucuronide / G3 beta-glucuronidase
   atorvastatin-lactone-ether-glucuronide / G3 + H2O -> atorvastatin-lactone + D-glucuronate  (cytoplasm)
   Genes: 1334627.3.617_56.peg

46. Bis-(P-Hydroxy-Phenyl)-Pyridyl-2-Methane Glucuronide beta-glucuronidase
   Bis-(P-Hydroxy-Phenyl)-Pyridyl-2-Methane Glucuronide + H2O -> (Bis-(P-Hydroxyphenyl)-Pyridyl-2-Methane + D-glucuronate + H+  (cytoplasm)
   Genes: 1334627.3.617_56.peg

47. BILR M10 beta-glucuronidase
   BILR M10 + H2O -> BILR 355 + D-glucuronate + H+  (cytoplasm)
   Genes: 1334627.3.617_56.peg

48. BILR M12 beta-glucuronidase
   BILR M12 + H2O -> BILR M7 + D-glucuronate + H+  (cytoplasm)
   Genes: 1334627.3.617_56.peg

49. BILR M15 beta-glucuronidase
   BILR M15 + H2O -> BILR M14 + D-glucuronate + H+  (cytoplasm)
   Genes: 1334627.3.617_56.peg

50. BILR M16 beta-glucuronidase
   BILR M16 + H2O -> BILR 355 + D-glucuronate + H+  (cytoplasm)
   Genes: 1334627.3.617_56.peg

51. Bosentan Glucuronide beta-glucuronidase
   Bosentan Glucuronide + H2O -> Bosentan + D-glucuronate + H+  (cytoplasm)
   Genes: 1334627.3.617_56.peg

52. Benzoic Acid Glucuronide beta-glucuronidase
   Benzoic Acid Glucuronide + H2O -> benzoate + D-glucuronate + H+  (cytoplasm)
   Genes: 1334627.3.617_56.peg

53. S-carboxy ibuprofen beta-glucuronidase
   S-carboxy ibuprofen glucuronide + H2O -> S-carboxy ibuprofen + D-glucuronate + H+  (cytoplasm)
   Genes: 1334627.3.617_56.peg

54. Carbamazepine Glucuronide beta-glucuronidase
   Carbamazepine Glucuronide + H2O -> Carbamazepine + D-glucuronate  (cytoplasm)
   Genes: 1334627.3.617_56.peg

55. CD6168 Glucuronide beta-glucuronidase
   CD6168 Glucuronide + H2O -> CD6168 + D-glucuronate + 2 H+  (cytoplasm)
   Genes: 1334627.3.617_56.peg

56. Chloramphenicol 3-Glucuronide beta-glucuronidase
   Chloramphenicol 3-Glucuronide + H2O -> Chloramphenicol + D-glucuronate  (cytoplasm)
   Genes: 1334627.3.617_56.peg

57. Chloramphenicol Microbiota nitroreduction
   Chloramphenicol + H+ + NADPH <-> H2O + NADP+ + Nitrosochloramphenicol  (cytoplasm)
   Genes: 1334627.3.390.peg

58. Carboxycelecoxib Glucuronide beta-glucuronidase
   Carboxycelecoxib Glucuronide + H2O -> Carboxycelecoxib + D-glucuronate + H+  (cytoplasm)
   Genes: 1334627.3.617_56.peg

59. Celecoxib Glucuronide beta-glucuronidase
   Celecoxib Glucuronide + H2O -> Celecoxib + D-glucuronate  (cytoplasm)
   Genes: 1334627.3.617_56.peg

60. Clopidogrel Acyl-Beta-D-Glucuronide beta-glucuronidase
   Clopidogrel Acyl-Beta-D-Glucuronide + H2O -> Clopidogrel Carboxylic Acid + D-glucuronate  (cytoplasm)
   Genes: 1334627.3.617_56.peg

61. cerivastatin-M1-glucuronide beta-glucuronidase
   cerivastatin-M1-glucuronide + H2O -> cerivastatin-M1 + D-glucuronate  (cytoplasm)
   Genes: 1334627.3.617_56.peg

62. cerivastatin-M23-glucuronide beta-glucuronidase
   cerivastatin-M23-glucuronide + H2O -> cerivastatin-M23 + D-glucuronate  (cytoplasm)
   Genes: 1334627.3.617_56.peg

63. Clonazepam Microbiota nitroreduction
   Clonazepam + 3 H+ + 3 NADPH <-> 7-Aminoclonazepam + 2 H2O + 3 NADP+  (cytoplasm)
   Genes: 1334627.3.390.peg

64. Deaminated Amiodarone Glucuronide (M14) beta-glucuronidase
   Deaminated Amiodarone Glucuronide (M14) + H2O -> Deaminated Amiodarone (M5) + D-glucuronate  (cytoplasm)
   Genes: 1334627.3.617_56.peg

65. Diclofenac Acyl Glucuronide beta-glucuronidase
   Diclofenac Acyl Glucuronide + H2O -> Diclofenac + D-glucuronate + H+  (cytoplasm)
   Genes: 1334627.3.617_56.peg

66. Di-N-Desethylamiodarone Glucuronide Conjugate (DDEA_Glc) beta-glucuronidase
   Di-N-Desethylamiodarone Glucuronide Conjugate (DDEA_Glc) + H2O -> Di-N-Desethylamiodarone (DDEA) + D-glucuronate  (cytoplasm)
   Genes: 1334627.3.617_56.peg

67. Desmethylastemozole Glucuronide beta-glucuronidase
   Desmethylastemozole Glucuronide + H2O -> Desmethylastemizole + D-glucuronate  (cytoplasm)
   Genes: 1334627.3.617_56.peg

68. Digoxin 16-Glucuronide beta-glucuronidase
   Digoxin 16-Glucuronide + H2O -> Digoxin + D-glucuronate + H+  (cytoplasm)
   Genes: 1334627.3.617_56.peg

69. Deleobuvir Glucuronide beta-glucuronidase
   Deleobuvir Glucuronide + H2O -> Deleobuvir + D-glucuronate + 2 H+  (cytoplasm)
   Genes: 1334627.3.617_56.peg

70. Donepezil Metabolite M11 beta-glucuronidase
   Donepezil Metabolite M11 + H2O -> 6-O-Desmethyldonepezil + D-glucuronate  (cytoplasm)
   Genes: 1334627.3.617_56.peg

71. Donepezil Metabolite M12 beta-glucuronidase
   Donepezil Metabolite M12 + H2O -> 5-O-Desmethyl Donepezil + D-glucuronate  (cytoplasm)
   Genes: 1334627.3.617_56.peg

72. Donepezil Metabolite M13 beta-glucuronidase
   Donepezil Metabolite M13 + H2O -> Donepezil Metabolite M9 + D-glucuronate  (cytoplasm)
   Genes: 1334627.3.617_56.peg

73. Donepezil Metabolite M14 beta-glucuronidase
   Donepezil Metabolite M14 + H2O -> Donepezil Metabolite M9 + D-glucuronate  (cytoplasm)
   Genes: 1334627.3.617_56.peg

74. Etravarine Dihydroxylated Glucuronide beta-glucuronidase
   Etravarine Dihydroxylated Glucuronide + H2O -> Etravarine Dihydroxylated (M4, M5, M6) + D-glucuronate + H+  (cytoplasm)
   Genes: 1334627.3.617_56.peg

75. Dihydroxyvoriconazole Glucuronide beta-glucuronidase
   Dihydroxyvoriconazole Glucuronide + H2O -> Dihydroxyvoriconazole + D-glucuronate + H+  (cytoplasm)
   Genes: 1334627.3.617_56.peg

76. Dextrorphan O-Glucuronide beta-glucuronidase
   Dextrorphan O-Glucuronide + H2O -> Dextrorphan + D-glucuronate + H+  (cytoplasm)
   Genes: 1334627.3.617_56.peg

77. Efavirenz Glucuronide beta-glucuronidase
   Efavirenz Glucuronide + H2O -> Efavirenz + D-glucuronate + H+  (cytoplasm)
   Genes: 1334627.3.617_56.peg

78. Eltrombopag Glucuronide (M2) beta-glucuronidase
   Eltrombopag Glucuronide (M2) + H2O -> Eltrombopag + D-glucuronate + H+  (cytoplasm)
   Genes: 1334627.3.617_56.peg

79. Eltrombopag M4 (Glucuronide Conjugate) beta-glucuronidase
   Eltrombopag M4 (Glucuronide Conjugate) + H2O -> D-glucuronate + H+ + Sb_Y (Intermediate Of M4)  (cytoplasm)
   Genes: 1334627.3.617_56.peg

80. Estradiol-17-glucuronide beta-glucuronidase
   17beta-estradiol 3-glucosiduronic acid + H2O -> Estradiol c + D-glucuronate + H+  (cytoplasm)
   Genes: 1334627.3.617_56.peg

81. Estriol-16-glucuronide beta-glucuronidase
   16-Glucuronide-estriol + H2O -> Estriol c + D-glucuronate + H+  (cytoplasm)
   Genes: 1334627.3.617_56.peg

82. Estrone-3-glucuronide beta-glucuronidase
   estrone 3-glucosiduronic acid + H2O -> Estrone cytosol + D-glucuronate + H+  (cytoplasm)
   Genes: 1334627.3.617_56.peg

83. Ezetimibe Glucuronide beta-glucuronidase
   Ezetimibe Glucuronide + H2O -> Ezetimibe + D-glucuronate  (cytoplasm)
   Genes: 1334627.3.617_56.peg

84. fluvstatin-glucuronide beta-glucuronidase
   fluvstatin-glucuronide + H2O -> fluvastatin + D-glucuronate  (cytoplasm)
   Genes: 1334627.3.617_56.peg

85. des-isopropyl-dihydro-fluvastatin-tetranor-glucuronide beta-glucuronidase
   des-isopropyl-dihydro-fluvastatin-tetranor-glucuronide + H2O -> des-isopropyl-dihydro-fluvastatin-tetranor + D-glucuronate  (cytoplasm)
   Genes: 1334627.3.617_56.peg

86. B-Galactosidase (Lactulose), Extracellular
   H2O + Lactulose -> D-Fructose + D-Galactose  (extracellular)
   Genes: 1334627.3.446_10.peg

87. Galantamine Glucuronide beta-glucuronidase
   Galantamine Glucuronide + H2O -> D-glucuronate + Galantamine  (cytoplasm)
   Genes: 1334627.3.617_56.peg

88. Gemfibrozil 1-O-Beta-Glucuronide beta-glucuronidase
   Gemfibrozil 1-O-Beta-Glucuronide + H2O -> D-glucuronate + Gemfibrozil + H+  (cytoplasm)
   Genes: 1334627.3.617_56.peg

89. M3 Glucuronide beta-glucuronidase
   M3 Glucuronide + H2O -> D-glucuronate + Gemfibrozil M3 (Benzoic Acid Metabolite) + H+  (cytoplasm)
   Genes: 1334627.3.617_56.peg

90. M2 Glucuronide beta-glucuronidase
   M2 Glucuronide + H2O -> D-glucuronate + Gemfibrozil M2 (Benzyl Alcohol Metabolite) + H+  (cytoplasm)
   Genes: 1334627.3.617_56.peg

91. M1 Glucuronide beta-glucuronidase
   M1 Glucuronide + H2O -> D-glucuronate + Gemfibrozil M1 (4-Ring Hydroxylated Metabolite) + H+  (cytoplasm)
   Genes: 1334627.3.617_56.peg

92. glucuronide-thiomethyl-acetaminophen conjugate beta-glucuronidase
   glucuronide-thiomethyl-acetaminophen conjugate + H2O -> D-glucuronate + thiomethyl-conjugate-acetaminophen  (cytoplasm)
   Genes: 1334627.3.617_56.peg

93. Hesperetin 3 7-Diglucuronide beta-glucuronidase
   H2O + Hesperetin 3,7-Diglucuronide -> D-glucuronate + Hesperetin 7-O-Glucuronide (Aglycone Of Hesperidin)  (cytoplasm)
   Genes: 1334627.3.617_56.peg

94. Hesperetin 7-O-Glucuronide (Aglycone Of Hesperidin) beta-glucuronidase
   H2O + Hesperetin 7-O-Glucuronide (Aglycone Of Hesperidin) -> D-glucuronate + Hesperetin  (cytoplasm)
   Genes: 1334627.3.617_56.peg

95. Hesperetin 3 7-Diglucuronide beta-glucuronidase
   H2O + Hesperetin 3,7-Diglucuronide -> D-glucuronate + Hesperetin 3-O-Glucuronide (Aglycone Of Hesperidin)  (cytoplasm)
   Genes: 1334627.3.617_56.peg

96. Hesperetin 3-O-Glucuronide (Aglycone Of Hesperidin) beta-glucuronidase
   H2O + Hesperetin 3-O-Glucuronide (Aglycone Of Hesperidin) -> D-glucuronate + Hesperetin  (cytoplasm)
   Genes: 1334627.3.617_56.peg

97. Hesperetin 3-O-Glucuronide 7-Sulfate beta-glucuronidase
   H2O + Hesperetin 3-O-Glucuronide 7-Sulfate -> D-glucuronate + H+ + Hesperetin 7-O-Sulfate  (cytoplasm)
   Genes: 1334627.3.617_56.peg

98. Hesperetin 7-O-Glucuronide 3-Sulfate beta-glucuronidase
   H2O + Hesperetin 7-O-Glucuronide 3-Sulfate -> D-glucuronate + H+ + Hesperetin 3-O-Sulfate  (cytoplasm)
   Genes: 1334627.3.617_56.peg

99. ibuprofen acyl glucuronide beta-glucuronidase
   H2O + ibuprofen acyl glucuronide -> D-glucuronate + H+ + ibuprofen-S  (cytoplasm)
   Genes: 1334627.3.617_56.peg

100. Indomethacin Glucuronide beta-glucuronidase
   H2O + Indomethacin Glucuronide -> D-glucuronate + H+ + Indomethacin  (cytoplasm)
   Genes: 1334627.3.617_56.peg

101. Indanyl Glucuronide M1 beta-glucuronidase
   H2O + Indanyl Glucuronide M1 -> D-glucuronate + H+ + Indinavir  (cytoplasm)
   Genes: 1334627.3.617_56.peg

102. Isosorbide 5-Mononitrate 2-Beta-D-Glucuronide beta-glucuronidase
   H2O + Isosorbide 5-Mononitrate 2-Beta-D-Glucuronide -> D-glucuronate + Isosorbide 5-Mononitrate  (cytoplasm)
   Genes: 1334627.3.617_56.peg

103. Ketoprofen Glucuronide beta-glucuronidase
   H2O + Ketoprofen Glucuronide -> D-glucuronate + H+ + Ketoprofen (2-(3-Benzoylphenyl)Propionic Acid)  (cytoplasm)
   Genes: 1334627.3.617_56.peg

104. Losartan-N1-glucuronide beta-glucuronidase
   H2O + Losartan-N1-glucuronide -> D-glucuronate + H+ + Losartan  (cytoplasm)
   Genes: 1334627.3.617_56.peg

105. Losartan-M4 (glucuronide derivative) beta-glucuronidase
   H2O + Losartan-M4 (glucuronide derivative) -> D-glucuronate + H+ + Losartan-E3174/ losartan-M6  (cytoplasm)
   Genes: 1334627.3.617_56.peg

106. Losartan-N2-glucuronide / Losartan-M7 beta-glucuronidase
   H2O + Losartan-N2-glucuronide / Losartan-M7 -> D-glucuronate + H+ + Losartan  (cytoplasm)
   Genes: 1334627.3.617_56.peg

107. Midazolam-glucuronide beta-glucuronidase
   H2O + Midazolam-Glucuronide -> D-glucuronate + H+ + Midazolam  (cytoplasm)
   Genes: 1334627.3.617_56.peg

108. Midazolam Glucuronide beta-glucuronidase
   H2O + Midazolam Glucuronide -> D-glucuronate + Midazolam  (cytoplasm)
   Genes: 1334627.3.617_56.peg

109. Misonidazole Glucuronide beta-glucuronidase
   H2O + Misonidazole Glucuronide -> D-glucuronate + Misonidazole  (cytoplasm)
   Genes: 1334627.3.617_56.peg

110. Morphine 3-Glucuronide beta-glucuronidase
   H2O + Morphine 3-Glucuronide -> D-glucuronate + H+ + Morphine  (cytoplasm)
   Genes: 1334627.3.617_56.peg

111. Morphine 6-Glucuronide beta-glucuronidase
   H2O + Morphine 6-Glucuronide -> D-glucuronate + H+ + Morphine  (cytoplasm)
   Genes: 1334627.3.617_56.peg

112. Metronidazole Beta-D-Glucuronide beta-glucuronidase
   H2O + Metronidazole Beta-D-Glucuronide -> D-glucuronate + Metronidazole  (cytoplasm)
   Genes: 1334627.3.617_56.peg

113. Nisoldipine (M5) Glucuronide beta-glucuronidase
   H2O + Nisoldipine (M5) Glucuronide -> D-glucuronate + H+ + Nisoldipine (M5)  (cytoplasm)
   Genes: 1334627.3.617_56.peg

114. Norverapamil Glucuronide beta-glucuronidase
   H2O + H+ + Norverapamil Glucuronide -> D-glucuronate + Norverapamil  (cytoplasm)
   Genes: 1334627.3.617_56.peg

115. Nitrazepam Microbiota nitroreduction
   3 H+ + 3 NADPH + Nitrazepam, Benzalin, Neozepam <-> 7-Amino Nitrozepam + 2 H2O + 3 NADP+  (cytoplasm)
   Genes: 1334627.3.390.peg

116. N-Hydroxylated Phenacetin Glucuronide beta-glucuronidase
   N-Hydroxylated Phenacetin Glucuronide + H2O -> N-Hydroxylated Phenacetin + D-glucuronate  (cytoplasm)
   Genes: 1334627.3.617_56.peg

117. O-Desmethylepigalantamine Glucuronide beta-glucuronidase
   H2O + O-Desmethylepigalantamine Glucuronide -> D-glucuronate + O-Desmethylepigalantamine  (cytoplasm)
   Genes: 1334627.3.617_56.peg

118. O-Desmethylgalantamine Glucuronide beta-glucuronidase
   H2O + O-Desmethylgalantamine Glucuronide -> D-glucuronate + O-Desmethylgalantamine  (cytoplasm)
   Genes: 1334627.3.617_56.peg

119. Etravarine Monohydroxylated Glucuronide (M7) beta-glucuronidase
   H2O + Etravarine Monohydroxylated Glucuronide (M7) -> D-glucuronate + H+ + Etravarine Monohydroxylated (M1, M2, M3)  (cytoplasm)
   Genes: 1334627.3.617_56.peg

120. Phenobarbital O-Glucuronide beta-glucuronidase
   H2O + Phenobarbital O-Glucuronide -> D-glucuronate + P-Hydroxyphenobarbital  (cytoplasm)
   Genes: 1334627.3.617_56.peg

121. 3-(3-Hydroxyphenyl)Propionate Glucuronide beta-glucuronidase
   H2O + 3-(3-Hydroxyphenyl)Propionate Glucuronide -> D-glucuronate + p-hydroxyphenylpropionic acid  (cytoplasm)
   Genes: 1334627.3.617_56.peg

122. Phenacetin Glucuronide beta-glucuronidase
   H2O + Phenacetin Glucuronide -> N-Hydroxylated Phenacetin + D-glucuronate  (cytoplasm)
   Genes: 1334627.3.617_56.peg

123. Probenecid Acyl Beta-D-Glucuronide beta-glucuronidase
   H2O + Probenecid Acyl Beta-D-Glucuronide -> D-glucuronate + H+ + Probenecid  (cytoplasm)
   Genes: 1334627.3.617_56.peg

124. Prontosil Glucuronide beta-glucuronidase
   H2O + Prontosil Glucuronide -> D-glucuronate + Prontosil  (cytoplasm)
   Genes: 1334627.3.617_56.peg

125. Propranolol Glucuronide beta-glucuronidase
   H2O + Propranolol Glucuronide -> D-glucuronate + Propranolol  (cytoplasm)
   Genes: 1334627.3.617_56.peg

126. Paroxetine Mii Glucuronide beta-glucuronidase
   H2O + Paroxetine Mii Glucuronide -> D-glucuronate + H+ + Paroxetine Mii  (cytoplasm)
   Genes: 1334627.3.617_56.peg

127. Paroxetine Mi Glucuronide beta-glucuronidase
   H2O + Paroxetine Mi Glucuronide -> D-glucuronate + H+ + Paroxetine Mi  (cytoplasm)
   Genes: 1334627.3.617_56.peg

128. pitavastatin-glucuronide beta-glucuronidase
   2 H2O + pitavastatin-glucuronide -> 2 D-glucuronate + 2 H+ + pitavastatin  (cytoplasm)
   Genes: 1334627.3.617_56.peg

129. pravastatin glucuronide beta-glucuronidase
   H2O + pravastatin glucuronide -> D-glucuronate + pravastatin  (cytoplasm)
   Genes: 1334627.3.617_56.peg

130. Lactam N-Glucuronide Of R406 beta-glucuronidase
   H2O + Lactam N-Glucuronide Of R406 -> D-glucuronate + H+ + R406  (cytoplasm)
   Genes: 1334627.3.617_56.peg

131. Glucuronide R529 beta-glucuronidase
   H2O + Glucuronide R529 -> D-glucuronate + H+ + R529  (cytoplasm)
   Genes: 1334627.3.617_56.peg

132. Regorafenib-glucuronide beta-glucuronidase
   H2O + regorafenib-N-β-glucuronide -> D-glucuronate + H+ + Regorafenib  (cytoplasm)
   Genes: 1334627.3.617_56.peg

133. Repaglinide Acyl-Beta-D-Glucuronide beta-glucuronidase
   H2O + Repaglinide Acyl-Beta-D-Glucuronide -> D-glucuronate + H+ + Repaglinide  (cytoplasm)
   Genes: 1334627.3.617_56.peg

134. SKF 104557 Carbamyl Glucuronide beta-glucuronidase
   H2O + SKF 104557 Carbamyl Glucuronide -> CO2 + D-glucuronate + H+ + SKF 104557 (N-Despropyl Ropinirole)  (cytoplasm)
   Genes: 1334627.3.617_56.peg

135. SKF 96990 Glucuronide beta-glucuronidase
   H2O + SKF 96990 Glucuronide -> D-glucuronate + SKF 96990  (cytoplasm)
   Genes: 1334627.3.617_56.peg

136. SKF 89124 Glucuronide beta-glucuronidase
   H2O + SKF 89124 Glucuronide -> D-glucuronate + Hydroxy Ropinirole  (cytoplasm)
   Genes: 1334627.3.617_56.peg

137. rosuvastatin-glucuronide beta-glucuronidase
   2 H2O + rosuvastatin-glucuronide -> 2 D-glucuronate + 2 H+ + rosuvastatin  (cytoplasm)
   Genes: 1334627.3.617_56.peg

138. SCH 488128 beta-glucuronidase
   H2O + SCH 488128 -> Ezetimibe + D-glucuronate  (cytoplasm)
   Genes: 1334627.3.617_56.peg

139. SCH 57871 Glucuronide beta-glucuronidase
   H2O + SCH 57871 Glucuronide -> D-glucuronate + SCH 57871  (cytoplasm)
   Genes: 1334627.3.617_56.peg

140. Nw 1689 Acyl Glucuronide beta-glucuronidase
   H2O + Nw 1689 Acyl Glucuronide -> D-glucuronate + H+ + Nw 1689 (N-Dealkylated Safinamide)  (cytoplasm)
   Genes: 1334627.3.617_56.peg

141. Sulfathiazole Glucuronide beta-glucuronidase
   H2O + Sulfathiazole Glucuronide -> D-glucuronate + Sulfathiazole  (cytoplasm)
   Genes: 1334627.3.617_56.peg

142. simvastatin-acyl-glucuronide beta-glucuronidase
   H2O + simvastatin-acyl-glucuronide -> D-glucuronate + H+ + simvastatin dihydroxy acid form  (cytoplasm)
   Genes: 1334627.3.617_56.peg

143. 2-Sulfamoylacetylphenol Glucuronide beta-glucuronidase
   H2O + 2-Sulfamoylacetylphenol Glucuronide -> D-glucuronate + H+ + 2-Sulfamoylacetylphenol  (cytoplasm)
   Genes: 1334627.3.617_56.peg

144. SN38 glucuronide beta-glucuronidase
   H2O + SN38 glucuronide -> D-glucuronate + H+ + SN-38  (cytoplasm)
   Genes: 1334627.3.617_56.peg

145. Sulfinpyrazone Glucuronide beta-glucuronidase
   H2O + Sulfinpyrazone Glucuronide -> D-glucuronate + Sulfinpyrazone  (cytoplasm)
   Genes: 1334627.3.617_56.peg

146. Sulfinpyrazone Sulfone Glucuronide beta-glucuronidase
   H2O + Sulfinpyrazone Sulfone Glucuronide -> D-glucuronate + Sulfinpyrazone Sulfone  (cytoplasm)
   Genes: 1334627.3.617_56.peg

147. Sitagliptin M3 (Ether Glucuronide Conjugate Of A Hydroxylated Derivative) beta-glucuronidase
   H2O + Sitagliptin M3 (Ether Glucuronide Conjugate Of A Hydroxylated Derivative) -> D-glucuronate + Sitagliptin  (cytoplasm)
   Genes: 1334627.3.617_56.peg

148. Sitagliptin M4 (N-Carbomyl Glucuronide Conjugate) beta-glucuronidase
   H2O + H+ + Sitagliptin M4 (N-Carbomyl Glucuronide Conjugate) -> CO2 + D-glucuronate + Sitagliptin  (cytoplasm)
   Genes: 1334627.3.617_56.peg

149. S-4-Hydroxywarfarin Glucuronate beta-glucuronidase
   S-4-Hydroxywarfarin Glucuronate + H2O -> S-4-Hydroxywarfarin + D-glucuronate + 2 H+  (cytoplasm)
   Genes: 1334627.3.617_56.peg

150. S-6-Hydroxywarfarin Glucuronate beta-glucuronidase
   S-6-Hydroxywarfarin Glucuronate + H2O -> S-6-Hydroxywarfarin + D-glucuronate + 2 H+  (cytoplasm)
   Genes: 1334627.3.617_56.peg

151. N-(2-Methyl-3-Chlorophenyl)-Anthranilic Acid beta-glucuronidase
   H2O + N-(2-Methyl-3-Chlorophenyl)-Anthranilic Acid -> D-glucuronate + H+ + Tolfenamic Acid  (cytoplasm)
   Genes: 1334627.3.617_56.peg

152. Troglitazone Glucuronide beta-glucuronidase
   H2O + Troglitazone Glucuronide -> D-glucuronate + Troglitazone  (cytoplasm)
   Genes: 1334627.3.617_56.peg

153. N-(2-Hydroxymethyl-3-Chlorophenyl)-Anthranilic Acid beta-glucuronidase
   H2O + N-(2-Hydroxymethyl-3-Chlorophenyl)-Anthranilic Acid -> D-glucuronate + H+ + Tolfenamic Acid 2  (cytoplasm)
   Genes: 1334627.3.617_56.peg

154. N-(2-Hydroxymethyl-3-Chloro-4-Hydroxyphenyl)-Anthranilic Acid beta-glucuronidase
   H2O + N-(2-Hydroxymethyl-3-Chloro-4-Hydroxyphenyl)-Anthranilic Acid -> D-glucuronate + H+ + Tolfenamic Acid 2A  (cytoplasm)
   Genes: 1334627.3.617_56.peg

155. N-(2-Formyl-3-Chlorophenyl) Anthranilic Acid beta-glucuronidase
   H2O + N-(2-Formyl-3-Chlorophenyl) Anthranilic Acid -> D-glucuronate + H+ + Tolfenamic Acid 3  (cytoplasm)
   Genes: 1334627.3.617_56.peg

156. Tolfenamic Acid M4A beta-glucuronidase
   H2O + Tolfenamic Acid M4A -> D-glucuronate + H+ + Tolfenamic Acid 1A  (cytoplasm)
   Genes: 1334627.3.617_56.peg

157. N-(2-Methyl-3- Chloro-4-Hydroxyphenyl)-Anthranilic Acid beta-glucuronidase
   H2O + N-(2-Methyl-3- Chloro-4-Hydroxyphenyl)-Anthranilic Acid -> D-glucuronate + H+ + Tolfenamic Acid 1A  (cytoplasm)
   Genes: 1334627.3.617_56.peg

158. Tolfenamic Acid M5A beta-glucuronidase
   H2O + Tolfenamic Acid M5A -> D-glucuronate + Tolfenamic Acid 1B  (cytoplasm)
   Genes: 1334627.3.617_56.peg

159. Tolfenamic Acid M5B beta-glucuronidase
   H2O + Tolfenamic Acid M5B -> D-glucuronate + N-(2-Methyl-3-Chloro-5-Hydroxyphenyl)-Anthranilic Acid  (cytoplasm)
   Genes: 1334627.3.617_56.peg

160. N-(2-Methyl-3-Chloro-5-Hydroxyphenyl)-Anthranilic Acid beta-glucuronidase
   H2O + N-(2-Methyl-3-Chloro-5-Hydroxyphenyl)-Anthranilic Acid -> D-glucuronate + H+ + Tolfenamic Acid 1B  (cytoplasm)
   Genes: 1334627.3.617_56.peg

161. N-(2-Carboxy-3-Chlorophenyl)-Anthranilic Acid beta-glucuronidase
   H2O + N-(2-Carboxy-3-Chlorophenyl)-Anthranilic Acid -> D-glucuronate + H+ + Tolfenamic Acid 4  (cytoplasm)
   Genes: 1334627.3.617_56.peg

162. N-(2-Methyl-3-Chloro-4-Metoxyphenyl)-Anthranilic Acid beta-glucuronidase
   H2O + N-(2-Methyl-3-Chloro-4-Metoxyphenyl)-Anthranilic Acid -> D-glucuronate + H+ + Tolfenamic Acid 1X  (cytoplasm)
   Genes: 1334627.3.617_56.peg

163. Telmisartan Glucuronide beta-glucuronidase
   H2O + Telmisartan Glucuronide -> D-glucuronate + H+ + Telmisartan  (cytoplasm)
   Genes: 1334627.3.617_56.peg

164. Tolcapone N-Acetyl Amino Glucuronide beta-glucuronidase
   H2O + Tolcapone N-Acetyl Amino Glucuronide -> D-glucuronate + Tolcapone N-Acetyl Amino Metabolite  (cytoplasm)
   Genes: 1334627.3.617_56.peg

165. Tolcapone Amine Glucuronide beta-glucuronidase
   H2O + Tolcapone Amine Glucuronide -> D-glucuronate + Tolcapone Amine Derivative  (cytoplasm)
   Genes: 1334627.3.617_56.peg

166. Tolcapone 3-Beta-D-Glucuronide beta-glucuronidase
   H2O + Tolcapone 3-Beta-D-Glucuronide -> D-glucuronate + Tolcapone  (cytoplasm)
   Genes: 1334627.3.617_56.peg

167. Tempol 1-O-Glucuronide And 4-O-Glucoside beta-glucuronidase
   H2O + Tempol 1-O-Glucuronide And 4-O-Glucoside -> D-glucuronate + H+ + Tempol 4-O-Glucoside  (cytoplasm)
   Genes: 1334627.3.617_56.peg

168. Tempol 4-O-Glucuronide beta-glucuronidase
   H2O + Tempol 4-O-Glucuronide -> D-glucuronate + H+ + Tempol Hydroxylamine  (cytoplasm)
   Genes: 1334627.3.617_56.peg

169. thiomethyl-sulphoxide-acetaminophen-glucuronide beta-glucuronidase
   H2O + thiomethyl-sulphoxide-acetaminophen-glucuronide -> D-glucuronate + thiomethyl-sulphoxide-conjugate-acetaminophen  (cytoplasm)
   Genes: 1334627.3.617_56.peg

170. Eltrombopag M3 (Glucuronide Conjugate) beta-glucuronidase
   2 S-Adenosyl-L-homocysteine + Eltrombopag M3 (Glucuronide Conjugate) + 4 H+ + 2 NADH -> 2 S-Adenosyl-L-methionine + D-glucuronate + 2 NAD+ + Sb-611855 (Intermediate Of M3)  (cytoplasm)
   Genes: 1334627.3.617_56.peg

171. glucuronide-conjugate of 3-methoxy-acetaminophen beta-glucuronidase
   S-Adenosyl-L-methionine + glucuronide-conjugate of 3-methoxy-acetaminophen + H2O -> 3-methoxy-acetaminophen + S-Adenosyl-L-homocysteine + D-glucuronate + H+  (cytoplasm)
   Genes: 1334627.3.617_56.peg

Genes: 1334627.3.617_56.peg, 1334627.3.390.peg, 1334627.3.446_10.peg